Pentose phosphate pathway in Cereibacter sphaeroides
Subsystem of Rhodobacter_sphaeroides_metabolic_model_iRsp1095 (DanniD3/REI601M_lokaverkefni), a genome-scale metabolic model of Cereibacter sphaeroides. It holds 20 reactions and 23 genes.

- D-Fructose1,6-bisphosphate <=> Glyceronephosphate + D-Glyceraldehyde3-phosphate in the cytosol. fructose-bisphosphate aldolase, encoded by RSP_4045 or RSP_3270 or RSP_1283.
- Sedoheptulose1,7-bisphosphate <=> Glyceronephosphate + D-Erythrose4-phosphate in the cytosol. fructose-bisphosphate aldolase, encoded by RSP_4045 or RSP_3270 or RSP_1283.
- D-Fructose6-phosphate + D-Glyceraldehyde3-phosphate <=> D-Erythrose4-phosphate + D-Xylulose5-phosphate in the cytosol. transketolase, encoded by RSP_2956 or RSP_3268.
- Sedoheptulose7-phosphate + D-Glyceraldehyde3-phosphate <=> D-Ribose5-phosphate + D-Xylulose5-phosphate in the cytosol. transketolase, encoded by RSP_2956 or RSP_3268.
- D-Ribose5-phosphate <=> D-Ribulose5-phosphate in the cytosol. ribose-5-phosphate isomerase A, encoded by RSP_0359.
- D-Ribulose5-phosphate <=> D-Xylulose5-phosphate in the cytosol. ribulose-5-phosphate 3-epimerase, encoded by RSP_2864.
- D-Arabinose5-phosphate <=> D-Ribulose5-phosphate in the cytosol. sugar phosphate isomerase, encoded by RSP_1153.
- alpha-D-Ribose1-phosphate <=> D-Ribose5-phosphate in the cytosol. phosphopentomutase, encoded by RSP_1596 or RSP_2883.
- Sedoheptulose7-phosphate + D-Glyceraldehyde3-phosphate <=> D-Erythrose4-phosphate + D-Fructose6-phosphate in the cytosol. translaldolase, encoded by RSP_0561.
- 2-Deoxy-D-ribose5-phosphate <=> D-Glyceraldehyde3-phosphate + Acetaldehyde in the cytosol. deoxyribose phosphate aldolase, encoded by RSP_3739.
- 2-Dehydro-3-deoxy-6-phospho-D-gluconate <=> D-Glyceraldehyde3-phosphate + Pyruvate in the cytosol. 2-keto-3-deoxy-phosphogluconate aldolase, encoded by RSP_2645.
- 4-Hydroxy-2-oxoglutarate <=> Pyruvate + Glyoxylate in the cytosol. 2-keto-3-deoxy-phosphogluconate aldolase, encoded by RSP_2645.
- D-Fructose1,6-bisphosphate + H2O => D-Fructose6-phosphate + Orthophosphate in the cytosol. D-fructose 1,6-bisphosphatase, encoded by RSP_1285 or RSP_0404 or RSP_3266.
- D-Glucose6-phosphate + NADP <=> D-Glucono-1,5-lactone6-phosphate + NADPH + H in the cytosol. glucose-6-phosphate 1-dehydrogenase, encoded by RSP_2734.
- D-Glucono-1,5-lactone6-phosphate + H2O => 6-Phospho-D-gluconate + H in the cytosol. 6-phosphogluconolactonase, encoded by RSP_2735.
- ATP + D-Ribose => ADP + D-Ribose5-phosphate + H in the cytosol. carbohydrate kinase ribokinase family protein, encoded by RSP_1216 or RSP_3738 or RSP_3692.
- Deoxyribose + ATP <=> 2-Deoxy-D-ribose5-phosphate + ADP + H in the cytosol. carbohydrate kinase ribokinase family protein, encoded by RSP_1216 or RSP_3738 or RSP_3692.
- 2-Deoxy-D-ribose1-phosphate <=> 2-Deoxy-D-ribose5-phosphate in the cytosol. phosphopentomutase, encoded by RSP_1596 or RSP_2883.
- D-Glucose + Ubiquinone <=> D-Glucono-1,5-lactone + Ubiquinol in the cytosol. quinoprotein glucose dehydrogenase, encoded by RSP_2673.
- D-Gluconicacid + NADP <=> 2-Keto-D-gluconicacid + NADPH + H in the cytosol. D-isomer specific 2-hydroxyacid dehydrogenase, encoded by RSP_3366.